Teichoic acid biosynthesis - Salinibacter ruber M8
KEGG pathway srm00552
Organism: Salinibacter ruber M8 (Prokaryotes > Bacteria > Rhodothermota > Salinibacter)
Genes are placed on KEGG's reference pathway by orthology. The organism may not use every step.
Class: Metabolism > Glycan biosynthesis and metabolism

Reactions:
di-trans,poly-cis-Undecaprenyl diphosphate => di-trans,poly-cis-Undecaprenyl phosphate. di-trans,poly-cis-Undecaprenyl diphosphate + H2O <=> di-trans,poly-cis-Undecaprenyl phosphate + Orthophosphate (R05627, EC 3.6.1.27). Catalysed by undecaprenyl-diphosphatase: bacA (SRM_00416).
UDP-N-acetyl-D-glucosamine + di-trans,poly-cis-Undecaprenyl phosphate => N-Acetyl-alpha-D-glucosaminyl-diphospho-ditrans,octacis-undecaprenol. UDP-N-acetyl-D-glucosamine + di-trans,poly-cis-Undecaprenyl phosphate <=> N-Acetyl-alpha-D-glucosaminyl-diphospho-ditrans,octacis-undecaprenol + UMP (R12859, EC 2.7.8.33). Catalysed by UDP-GlcNAc:undecaprenyl-phosphate/decaprenyl-phosphate GlcNAc-1-phosphate transferase: rgpG (SRM_00341).
